A KEGG organism pathway
Organism: Leclercia sp. J807 (Prokaryotes > Bacteria > Enterobacteria > Leclercia)
Derived from the reference map by orthology, which does not show that the pathway is active here.

[Genes]
- rppH (GNG26_17945): RNA pyrophosphohydrolase [K08311; EC 3.6.1.-]
- GNG26_08295: ribonuclease E [K08300; EC 3.1.26.12]
- rhlB (GNG26_21400): ATP-dependent RNA helicase RhlB [K03732; EC 5.6.2.7]
- GNG26_17730: phosphopyruvate hydratase [K01689; EC 4.2.1.11]
- pnp (GNG26_19345): polyribonucleotide nucleotidyltransferase [K00962; EC 2.7.7.8]
- rhlE (GNG26_06600): ATP-dependent RNA helicase RhlE [K11927; EC 5.6.2.7]
- GNG26_01860: ribonuclease R [K12573; EC 3.1.13.1]
- GNG26_19330: DEAD/DEAH family ATP-dependent RNA helicase [K05592; EC 5.6.2.7]
- recQ (GNG26_21225): ATP-dependent DNA helicase RecQ [K03654; EC 5.6.2.4]
- rho (GNG26_21390): transcription termination factor Rho [K03628]
- pfkA (GNG26_21715): 6-phosphofructokinase [K00850; EC 2.7.1.11]
- dnaK (GNG26_03140): molecular chaperone DnaK [K04043]
- groL (GNG26_01680): chaperonin GroEL [K04077; EC 5.6.1.7]
- hfq (GNG26_01830): RNA chaperone Hfq [K03666]
- ppk1 (GNG26_16365): polyphosphate kinase 1 [K00937; EC 2.7.4.1]
- ppk2 (GNG26_11285): polyphosphate kinase 2 [K22468; EC 2.7.4.34]
- pcnB (GNG26_03675): polynucleotide adenylyltransferase PcnB [K00970; EC 2.7.7.19]

The pathway described above: RNA degradation - Leclercia sp. J807
KEGG pathway lea03018
Class: Genetic Information Processing > Folding, sorting and degradation

The correct processing, quality control and turnover of cellular RNA molecules are critical to many aspects in the expression of genetic information. In eukaryotes, two major pathways of mRNA decay exist and both pathways are initiated by poly(A) shortening of the mRNA. In the 5' to 3' pathway, this is followed by decapping which then permits the 5' to 3' exonucleolytic degradation of transcripts. In the 3' to 5' pathway, the exosome, a large multisubunit complex, plays a key role. The exosome exists in archaeal cells, too. In bacteria, endoribonuclease E, a key enzyme involved in RNA decay and processing, organizes a protein complex called degradosome. RNase E or R interacts with the phosphate-dependent exoribonuclease polynucleotide phosphorylase, DEAD-box helicases, and additional factors in the RNA-degrading complex.
